Fatty acid biosynthesis in Lactiplantibacillus plantarum WCFS1
Subsystem of model_lp12 (SystemsBioinformatics/pub-data), a genome-scale metabolic model of Lactiplantibacillus plantarum WCFS1. It holds 41 reactions and 17 genes.

1. R04543 ((3R)-3-Hydroxypalmitoyl-[acyl-carrierprotein]+NADP+<=>3-Oxohexadecanoyl-[acp]+NADPH+H+) (009189)
   (3R)-3-Hydroxypalmitoyl-[acyl-carrier protein] + NADP+ <-> NADPH + H+ + 3-Oxohexadecanoyl-[acp]  (C 00001)
   Genes: lp_0364 or lp_0159 or lp_1674 or lp_2568

2. R04968 (Tetradecanoyl-[acp]+Malonyl-[acyl-carrierprotein]<=>3-Oxohexadecanoyl-[acp]+CO2+Acyl-carrierprotein) (000936)
   Tetradecanoyl-[acp] + Malonyl-[acyl-carrier protein] <-> CO2 + Acyl-carrier protein + 3-Oxohexadecanoyl-[acp]  (C 00001)
   Genes: lp_1675

3. R07762 (Hexadecanoyl-[acp]+Malonyl-[acyl-carrierprotein]<=>3-Oxostearoyl-[acp]+Acyl-carrierprotein+CO2) (007813)
   Malonyl-[acyl-carrier protein] + Hexadecanoyl-[acp] <-> CO2 + Acyl-carrier protein + 3-Oxostearoyl-[acp]  (C 00001)
   Genes: lp_1675

4. R07763 (3-Oxostearoyl-[acp]+NADPH+H+<=>(R)-3-Hydroxyoctadecanoyl-[acp]+NADP+) (007812)
   3-Oxostearoyl-[acp] + NADPH + H+ <-> (R)-3-Hydroxyoctadecanoyl-[acp] + NADP+  (C 00001)
   Genes: lp_0364 or lp_0159 or lp_2568 or lp_1674

5. R04014 (Dodecanoyl-[acyl-carrierprotein]+H2O<=>Acyl-carrierprotein+Dodecanoicacid) (006553)
   Dodecanoyl-[acyl-carrier protein] + H2O <-> Dodecanoic acid + Acyl-carrier protein  (C 00001)
   Genes: lp_0708

6. R01626 (Malonyl-CoA+Acyl-carrierprotein<=>CoA+Malonyl-[acyl-carrierprotein]) (007639)
   Malonyl-CoA + Acyl-carrier protein <-> CoA + Malonyl-[acyl-carrier protein]  (C 00001)
   Genes: lp_1673

7. R10707 (Acetyl-CoA+Malonyl-[acyl-carrierprotein]<=>Acetoacetyl-[acp]+CoA+CO2) (001046)
   Acetyl-CoA + Malonyl-[acyl-carrier protein] <-> CO2 + CoA + Acetoacetyl-[acp]  (C 00001)
   Genes: lp_1671

8. R04355 (Acetyl-[acyl-carrierprotein]+Malonyl-[acyl-carrierprotein]<=>Acetoacetyl-[acp]+CO2+Acyl-carrierprotein) (010166)
   Acetyl-[acyl-carrier protein] + Malonyl-[acyl-carrier protein] <-> CO2 + Acetoacetyl-[acp] + Acyl-carrier protein  (C 00001)
   Genes: lp_1675

9. R08162 (Hexadecenoyl-[acyl-carrierprotein]+H2O<=>Acyl-carrierprotein+(9Z)-Hexadecenoicacid) (008138)
   Hexadecenoyl-[acyl-carrier protein] + H2O <-> (9Z)-Hexadecenoic acid + Acyl-carrier protein  (C 00001)
   Genes: lp_0708

10. R08163 (Octadecanoyl-[acyl-carrierprotein]+H2O<=>Acyl-carrierprotein+Octadecanoicacid) (008150)
   Octadecanoyl-[acyl-carrier protein] + H2O <-> Octadecanoic acid + Acyl-carrier protein  (C 00001)
   Genes: lp_0708

11. R04963 (Decanoyl-[acp]+Malonyl-[acyl-carrierprotein]<=>3-Oxododecanoyl-[acp]+CO2+Acyl-carrierprotein) (000923)
   Decanoyl-[acp] + Malonyl-[acyl-carrier protein] <-> 3-Oxododecanoyl-[acp] + CO2 + Acyl-carrier protein  (C 00001)
   Genes: lp_1675

12. R04726 (Dodecanoyl-[acyl-carrierprotein]+Malonyl-[acyl-carrierprotein]<=>3-Oxotetradecanoyl-[acp]+CO2+Acyl-carrierprotein) (002447)
   Dodecanoyl-[acyl-carrier protein] + Malonyl-[acyl-carrier protein] <-> CO2 + 3-Oxotetradecanoyl-[acp] + Acyl-carrier protein  (C 00001)
   Genes: lp_1675

13. R04952 (Butyryl-[acp]+Malonyl-[acyl-carrierprotein]<=>3-Oxohexanoyl-[acp]+CO2+Acyl-carrierprotein) (000952)
   Butyryl-[acp] + Malonyl-[acyl-carrier protein] <-> CO2 + 3-Oxohexanoyl-[acp] + Acyl-carrier protein  (C 00001)
   Genes: lp_1675

14. R04957 (Hexanoyl-[acp]+Malonyl-[acyl-carrierprotein]<=>3-Oxooctanoyl-[acp]+CO2+Acyl-carrierprotein) (000962)
   Hexanoyl-[acp] + Malonyl-[acyl-carrier protein] <-> CO2 + 3-Oxooctanoyl-[acp] + Acyl-carrier protein  (C 00001)
   Genes: lp_1675

15. R04960 (Octanoyl-[acp]+Malonyl-[acyl-carrierprotein]<=>3-Oxodecanoyl-[acp]+CO2+Acyl-carrierprotein) (000968)
   Octanoyl-[acp] + Malonyl-[acyl-carrier protein] <-> CO2 + 3-Oxodecanoyl-[acp] + Acyl-carrier protein  (C 00001)
   Genes: lp_1675

16. R01706 (Hexadecanoyl-[acp]+H2O<=>Acyl-carrierprotein+Hexadecanoicacid) (007398)
   Hexadecanoyl-[acp] + H2O <-> Hexadecanoic acid + Acyl-carrier protein  (C 00001)
   Genes: lp_0708

17. R08159 (Tetradecanoyl-[acp]+H2O<=>Acyl-carrierprotein+Tetradecanoicacid) (008282)
   Tetradecanoyl-[acp] + H2O <-> Tetradecanoic acid + Acyl-carrier protein  (C 00001)
   Genes: lp_0708

18. R02814 (Oleoyl-[acyl-carrierprotein]+H2O<=>Acyl-carrierprotein+(9Z)-Octadecenoicacid) (002982)
   Oleoyl-[acyl-carrier protein] + H2O <-> (9Z)-Octadecenoic acid + Acyl-carrier protein  (C 00001)
   Genes: lp_0708

19. R01280 (ATP+Hexadecanoicacid+CoA<=>AMP+Palmitoyl-CoA+Diphosphate) (004945)
   CoA + Hexadecanoic acid + ATP <-> Palmitoyl-CoA + AMP + Diphosphate  (C 00001)
   Genes: lp_0581

20. R04534 ((3R)-3-Hydroxydecanoyl-[acyl-carrierprotein]+NADP+<=>3-Oxodecanoyl-[acp]+NADPH) (009176)
   (3R)-3-Hydroxydecanoyl-[acyl-carrier protein] + NADP+ <-> 3-Oxodecanoyl-[acp] + NADPH  (C 00001)
   Genes: lp_2568 or lp_0364 or lp_0159 or lp_1674

21. R04536 ((3R)-3-Hydroxyoctanoyl-[acyl-carrierprotein]+NADP+<=>3-Oxooctanoyl-[acp]+NADPH+H+) (009170)
   (3R)-3-Hydroxyoctanoyl-[acyl-carrier protein] + NADP+ <-> 3-Oxooctanoyl-[acp] + NADPH + H+  (C 00001)
   Genes: lp_0364 or lp_2568 or lp_0159 or lp_1674

22. R04953 ((R)-3-Hydroxyhexanoyl-[acp]+NADP+<=>3-Oxohexanoyl-[acp]+NADPH+H+) (000954)
   (R)-3-Hydroxyhexanoyl-[acp] + NADP+ <-> 3-Oxohexanoyl-[acp] + NADPH + H+  (C 00001)
   Genes: lp_0159 or lp_2568 or lp_1674 or lp_0364

23. R04566 ((3R)-3-Hydroxytetradecanoyl-[acyl-carrierprotein]+NADP+<=>3-Oxotetradecanoyl-[acp]+NADPH+H+) (008606)
   (3R)-3-Hydroxytetradecanoyl-[acyl-carrier protein] + NADP+ <-> 3-Oxotetradecanoyl-[acp] + NADPH + H+  (C 00001)
   Genes: lp_0364 or lp_1674 or lp_2568 or lp_0159

24. R04964 ((R)-3-Hydroxydodecanoyl-[acp]+NADP+<=>3-Oxododecanoyl-[acp]+NADPH+H+) (000926)
   (R)-3-Hydroxydodecanoyl-[acp] + NADP+ <-> 3-Oxododecanoyl-[acp] + NADPH + H+  (C 00001)
   Genes: lp_2568 or lp_1674 or lp_0159 or lp_0364

25. R04533 ((3R)-3-Hydroxybutanoyl-[acyl-carrierprotein]+NADP+<=>Acetoacetyl-[acp]+NADPH+H+) (009114)
   (3R)-3-Hydroxybutanoyl-[acyl-carrier protein] + NADP+ <-> Acetoacetyl-[acp] + NADPH + H+  (C 00001)
   Genes: lp_0364 or lp_1674 or lp_0159 or lp_2568

26. R04544 ((3R)-3-Hydroxypalmitoyl-[acyl-carrierprotein]<=>trans-Hexadec-2-enoyl-[acp]+H2O) (009192)
   (3R)-3-Hydroxypalmitoyl-[acyl-carrier protein] <-> trans-Hexadec-2-enoyl-[acp] + H2O  (C 00001)
   Genes: lp_1670

27. R04969 (Hexadecanoyl-[acp]+NAD+<=>trans-Hexadec-2-enoyl-[acp]+NADH+H+) (000929)
   Hexadecanoyl-[acp] + NAD+ <-> trans-Hexadec-2-enoyl-[acp] + H+ + NADH  (C 00001)
   Genes: lp_1681 or lp_0912

28. R07765 ((2E)-Octadecenoyl-[acp]+NADH+H+<=>Octadecanoyl-[acyl-carrierprotein]+NAD+) (007822)
   (2E)-Octadecenoyl-[acp] + H+ + NADH <-> Octadecanoyl-[acyl-carrier protein] + NAD+  (C 00001)
   Genes: lp_0912 or lp_1681

29. R04429 (Butyryl-[acp]+NAD+<=>But-2-enoyl-[acyl-carrierprotein]+NADH+H+) (009899)
   Butyryl-[acp] + NAD+ <-> But-2-enoyl-[acyl-carrier protein] + H+ + NADH  (C 00001)
   Genes: lp_0912 or lp_1681

30. R04428 ((3R)-3-Hydroxybutanoyl-[acyl-carrierprotein]<=>But-2-enoyl-[acyl-carrierprotein]+H2O) (009897)
   (3R)-3-Hydroxybutanoyl-[acyl-carrier protein] <-> But-2-enoyl-[acyl-carrier protein] + H2O  (C 00001)
   Genes: lp_1670

31. R04568 ((3R)-3-Hydroxytetradecanoyl-[acyl-carrierprotein]<=>trans-Tetradec-2-enoyl-[acp]+H2O) (008572)
   (3R)-3-Hydroxytetradecanoyl-[acyl-carrier protein] <-> trans-Tetradec-2-enoyl-[acp] + H2O  (C 00001)
   Genes: lp_1670

32. R04966 (Tetradecanoyl-[acp]+NAD+<=>trans-Tetradec-2-enoyl-[acp]+NADH+H+) (000921)
   Tetradecanoyl-[acp] + NAD+ <-> trans-Tetradec-2-enoyl-[acp] + H+ + NADH  (C 00001)
   Genes: lp_1681 or lp_0912

33. R04965 ((R)-3-Hydroxydodecanoyl-[acp]<=>trans-Dodec-2-enoyl-[acp]+H2O) (000918)
   (R)-3-Hydroxydodecanoyl-[acp] <-> trans-Dodec-2-enoyl-[acp] + H2O  (C 00001)
   Genes: lp_1670

34. R04724 (Dodecanoyl-[acyl-carrierprotein]+NAD+<=>trans-Dodec-2-enoyl-[acp]+NADH+H+) (002441)
   Dodecanoyl-[acyl-carrier protein] + NAD+ <-> trans-Dodec-2-enoyl-[acp] + H+ + NADH  (C 00001)
   Genes: lp_1681 or lp_0912

35. R04954 ((R)-3-Hydroxyhexanoyl-[acp]<=>trans-Hex-2-enoyl-[acp]+H2O) (000948)
   (R)-3-Hydroxyhexanoyl-[acp] <-> trans-Hex-2-enoyl-[acp] + H2O  (C 00001)
   Genes: lp_1670

36. R04955 (Hexanoyl-[acp]+NAD+<=>trans-Hex-2-enoyl-[acp]+NADH+H+) (000950)
   Hexanoyl-[acp] + NAD+ <-> trans-Hex-2-enoyl-[acp] + H+ + NADH  (C 00001)
   Genes: lp_0912 or lp_1681

37. R00742 (ATP+Acetyl-CoA+HCO3-<=>ADP+Orthophosphate+Malonyl-CoA) (010975)
   HCO3- + Acetyl-CoA + ATP <-> ADP + Malonyl-CoA + Orthophosphate  (C 00001)
   Genes: lp_1678 or lp_0592 or lp_0589 or lp_1680 or lp_0590

38. R04958 (Octanoyl-[acp]+NAD+<=>trans-Oct-2-enoyl-[acp]+NADH+H+) (000956)
   Octanoyl-[acp] + NAD+ <-> trans-Oct-2-enoyl-[acp] + H+ + NADH  (C 00001)
   Genes: lp_1681 or lp_0912

39. R04537 ((3R)-3-Hydroxyoctanoyl-[acyl-carrierprotein]<=>trans-Oct-2-enoyl-[acp]+H2O) (009173)
   (3R)-3-Hydroxyoctanoyl-[acyl-carrier protein] <-> trans-Oct-2-enoyl-[acp] + H2O  (C 00001)
   Genes: lp_1670

40. R04961 (Decanoyl-[acp]+NAD+<=>trans-Dec-2-enoyl-[acp]+NADH+H+) (000963)
   Decanoyl-[acp] + NAD+ <-> trans-Dec-2-enoyl-[acp] + H+ + NADH  (C 00001)
   Genes: lp_0912 or lp_1681

41. R04535 ((3R)-3-Hydroxydecanoyl-[acyl-carrierprotein]<=>trans-Dec-2-enoyl-[acp]+H2O) (009178)
   (3R)-3-Hydroxydecanoyl-[acyl-carrier protein] <-> trans-Dec-2-enoyl-[acp] + H2O  (C 00001)
   Genes: lp_1670

Genes: lp_0364, lp_0159, lp_1674, lp_2568, lp_1670, lp_1675, lp_1671, lp_0912, lp_1681, lp_0708, lp_1673, lp_1678, lp_0592, lp_0589, lp_1680, lp_0590, lp_0581